One subsystem of modelPOA_new (euba/BacArena), a genome-scale metabolic model of Pseudomonas aeruginosa PAO1: 14 reactions and 27 genes.

- 2-Oxoglutarate + N-Succinyl-LL-2,6-diaminoheptanedioate <=> N-Succinyl-2-L-amino-6-oxoheptanedioate + L-Glutamate. N-Succinyl-L-2,6-diaminoheptanedioate:2-ocoglytarateamino-transferase, encoded by PA3659.
- Undecaprenyl phosphate + UDP-N-acetylmuramoyl-L-alanyl-D-glutamyl-6-carboxy-L-lysyl-D-alanyl-D-alanine <=> UMP + Undecaprenyl-diphospho-N-acetylmuramoyl-L-alanyl-D-glutamyl-meso-2,6-diaminopimeloyl-D-alanyl-D-alanine. UDPMurAc(oyl-L-Ala-D-gamma-Glu-L-Lys-D-Ala-D-Ala):undecaprenyl-phosphate phospho-N-acetylmuramoyl-pentapeptide-transferase, encoded by mraY [PA4415].
- L-Valine + NAD+ + H2O <=> 3-Methyl-2-oxobutanoate + NH4+ + NADH + H+. L-Valine:NAD+ oxidoreductase(deaminating), encoded by ldh [PA3418].
- NH4+[e] <=> NH4+. NH3t, encoded by amtB [PA5287] or PA3039.
- H+[e] + Potassium <=> H+ + Potassium[e]. Potassium - proton antiport, encoded by kefB [PA1207].
- Pantetheine 4'-phosphate + H+ + ATP <=> Dephospho-CoA + Pyrophosphate. ATP:pantetheine-4'-phosphate adenylyltransferase, encoded by coaD [PA0363].
- Cobinamide + ATP + H2O + 2 H+ <=> Orthophosphate + Adenosyl cobinamide + Pyrophosphate. Cobinamide adenyltransferase, encoded by cobO [PA1272].
- NAD+ + (S)-3-Hydroxyisobutyrate <=> (S)-Methylmalonate semialdehyde + H+ + NADH. 3-Hydroxy-2-methylpropanoate:NAD+ oxidoreductase, encoded by PA3312 or mmsB [PA3569] or PA5188 or faoA [PA3014] or PA2554 or PA0743 or PA1576 or PA1737.
- D-Alanyl-D-alanine + ATP + UDP-N-acetylmuramoyl-L-alanyl-gamma-D-glutamyl-L-lysine => ADP + Orthophosphate + UDPMurAc(oyl-L-Ala-D-gamma-Glu-L-Lys-D-Ala-D-Ala) + H+. UDP-N-acetylmuramoyl-L-alanyl-D-glutamyl-L-lysine:alanyl-D-alanineligase (ADP-forming), encoded by murF [PA4416].
- H+[e] + Cobalt => H+ + Cobalt[e]. cobalt transport out via antiport, encoded by czcC [PA2522] and czcA [PA2520] and czcB [PA2521].
- L-Aspartate => Fumarate + NH4+. L-Aspartate ammonia-lyase, encoded by aspA [PA5429].
- 3-oxodecanoyl-ACP + H+ + Anthranilate => acyl carrier protein + CO2 + H2O + 2-heptyl-4-quinolone. HHQ synthesis, encoded by pqsB [PA0997] or pqsC [PA0998] or pqsA [PA0996] or pqsD [PA0999].
- 50 L-Serine + CDPdiacylglycerol (PAO1) => 50 CMP + phosphatidylserine (PAO1) + 50 H+. CDPdiacylglycerol-serine O-phosphatidyltransferase reversible, encoded by pssA [PA4693].
- 50 H2O + phosphatidylglycerophosphate (PAO1) => 50 Orthophosphate + phosphatidylglycerol (PAO1). Phosphatidylglycerophosphate phosphohydrolase, encoded by pgpA [PA4050].

Genes: PA3659, mraY, ldh, amtB, PA3039, kefB, coaD, cobO, PA3312, mmsB, PA5188, faoA, PA2554, PA0743, PA1576, PA1737, murF, czcC, czcA, czcB, aspA, pqsB, pqsC, pqsA, pqsD, pssA, pgpA

Subsystem: Valine, leucine and isoleucine biosynthesis